modelKMX_COL (edkerk/pcSecYeastSpecies): Transport (part 20 of 111)
Organism: an organism or community that the file does not name
21465 reactions and 269 genes.
The model file names no subsystems; reactions are grouped by the subsystem or pathway that their identifiers have in BiGG, VMH, KEGG or MetaCyc, so a group may be only a fragment of its pathway.

2166. KLMA_60037_GPI_the lipid moiety is further changed to ceramide consisting of PHS with a hydroxy-C26 fatty acid_Cwh43p_Gpi7p_Mcd4p_complex (KLMA_60037_GPIRV_sec_Cwh43p_Gpi7p_Mcd4p_complex)
   ceramide-3(C26) [endoplasmic reticulum] + KLMA_60037_GPI_G4 [endoplasmic reticulum] => 1,2-diacyl-sn-glycerol[endoplasmic reticulum] + KLMA_60037_GPI_G5 [endoplasmic reticulum]

2167. KLMA_60037_GPI_removes a PEtN on the second mannose_Ted1p (KLMA_60037_GPIRVI_sec_Ted1p_complex)
   H2O[endoplasmic reticulum] + KLMA_60037_GPI_G5 [endoplasmic reticulum] => O-phosphoethanolamine [endoplasmic reticulum] + KLMA_60037_GPI_G6 [endoplasmic reticulum]

2168. KLMA_60281_GPI_C26 saturated acyl chain is transferred to the sn-2 position_Gup1p (KLMA_60281_GPIRIV_sec_Gup1p_complex)
   hexacosanoyl-CoA [endoplasmic reticulum] + KLMA_60281_GPI_G3 [endoplasmic reticulum] => H+[endoplasmic reticulum] + coenzyme A[endoplasmic reticulum] + KLMA_60281_GPI_G4 [endoplasmic reticulum]

2169. KLMA_60281_GPI_the lipid moiety is further changed to ceramide consisting of PHS with a hydroxy-C26 fatty acid_Cwh43p_Gpi7p_Mcd4p_complex (KLMA_60281_GPIRV_sec_Cwh43p_Gpi7p_Mcd4p_complex)
   ceramide-3(C26) [endoplasmic reticulum] + KLMA_60281_GPI_G4 [endoplasmic reticulum] => 1,2-diacyl-sn-glycerol[endoplasmic reticulum] + KLMA_60281_GPI_G5 [endoplasmic reticulum]

2170. KLMA_60281_GPI_removes a PEtN on the second mannose_Ted1p (KLMA_60281_GPIRVI_sec_Ted1p_complex)
   H2O[endoplasmic reticulum] + KLMA_60281_GPI_G5 [endoplasmic reticulum] => O-phosphoethanolamine [endoplasmic reticulum] + KLMA_60281_GPI_G6 [endoplasmic reticulum]

2171. KLMA_60419_GPI_C26 saturated acyl chain is transferred to the sn-2 position_Gup1p (KLMA_60419_GPIRIV_sec_Gup1p_complex)
   hexacosanoyl-CoA [endoplasmic reticulum] + KLMA_60419_GPI_G3 [endoplasmic reticulum] => H+[endoplasmic reticulum] + coenzyme A[endoplasmic reticulum] + KLMA_60419_GPI_G4 [endoplasmic reticulum]

2172. KLMA_60419_GPI_the lipid moiety is further changed to ceramide consisting of PHS with a hydroxy-C26 fatty acid_Cwh43p_Gpi7p_Mcd4p_complex (KLMA_60419_GPIRV_sec_Cwh43p_Gpi7p_Mcd4p_complex)
   ceramide-3(C26) [endoplasmic reticulum] + KLMA_60419_GPI_G4 [endoplasmic reticulum] => 1,2-diacyl-sn-glycerol[endoplasmic reticulum] + KLMA_60419_GPI_G5 [endoplasmic reticulum]

2173. KLMA_60419_GPI_removes a PEtN on the second mannose_Ted1p (KLMA_60419_GPIRVI_sec_Ted1p_complex)
   H2O[endoplasmic reticulum] + KLMA_60419_GPI_G5 [endoplasmic reticulum] => O-phosphoethanolamine [endoplasmic reticulum] + KLMA_60419_GPI_G6 [endoplasmic reticulum]

2174. KLMA_70218_GPI_C26 saturated acyl chain is transferred to the sn-2 position_Gup1p (KLMA_70218_GPIRIV_sec_Gup1p_complex)
   hexacosanoyl-CoA [endoplasmic reticulum] + KLMA_70218_GPI_G3 [endoplasmic reticulum] => H+[endoplasmic reticulum] + coenzyme A[endoplasmic reticulum] + KLMA_70218_GPI_G4 [endoplasmic reticulum]

2175. KLMA_70218_GPI_the lipid moiety is further changed to ceramide consisting of PHS with a hydroxy-C26 fatty acid_Cwh43p_Gpi7p_Mcd4p_complex (KLMA_70218_GPIRV_sec_Cwh43p_Gpi7p_Mcd4p_complex)
   ceramide-3(C26) [endoplasmic reticulum] + KLMA_70218_GPI_G4 [endoplasmic reticulum] => 1,2-diacyl-sn-glycerol[endoplasmic reticulum] + KLMA_70218_GPI_G5 [endoplasmic reticulum]

2176. KLMA_70218_GPI_removes a PEtN on the second mannose_Ted1p (KLMA_70218_GPIRVI_sec_Ted1p_complex)
   H2O[endoplasmic reticulum] + KLMA_70218_GPI_G5 [endoplasmic reticulum] => O-phosphoethanolamine [endoplasmic reticulum] + KLMA_70218_GPI_G6 [endoplasmic reticulum]

2177. KLMA_80122_GPI_C26 saturated acyl chain is transferred to the sn-2 position_Gup1p (KLMA_80122_GPIRIV_sec_Gup1p_complex)
   hexacosanoyl-CoA [endoplasmic reticulum] + KLMA_80122_GPI_G3 [endoplasmic reticulum] => H+[endoplasmic reticulum] + coenzyme A[endoplasmic reticulum] + KLMA_80122_GPI_G4 [endoplasmic reticulum]

2178. KLMA_80122_GPI_the lipid moiety is further changed to ceramide consisting of PHS with a hydroxy-C26 fatty acid_Cwh43p_Gpi7p_Mcd4p_complex (KLMA_80122_GPIRV_sec_Cwh43p_Gpi7p_Mcd4p_complex)
   ceramide-3(C26) [endoplasmic reticulum] + KLMA_80122_GPI_G4 [endoplasmic reticulum] => 1,2-diacyl-sn-glycerol[endoplasmic reticulum] + KLMA_80122_GPI_G5 [endoplasmic reticulum]

2179. KLMA_80122_GPI_removes a PEtN on the second mannose_Ted1p (KLMA_80122_GPIRVI_sec_Ted1p_complex)
   H2O[endoplasmic reticulum] + KLMA_80122_GPI_G5 [endoplasmic reticulum] => O-phosphoethanolamine [endoplasmic reticulum] + KLMA_80122_GPI_G6 [endoplasmic reticulum]

2180. KLMA_80235_GPI_C26 saturated acyl chain is transferred to the sn-2 position_Gup1p (KLMA_80235_GPIRIV_sec_Gup1p_complex)
   hexacosanoyl-CoA [endoplasmic reticulum] + KLMA_80235_GPI_G3 [endoplasmic reticulum] => H+[endoplasmic reticulum] + coenzyme A[endoplasmic reticulum] + KLMA_80235_GPI_G4 [endoplasmic reticulum]

2181. KLMA_80235_GPI_the lipid moiety is further changed to ceramide consisting of PHS with a hydroxy-C26 fatty acid_Cwh43p_Gpi7p_Mcd4p_complex (KLMA_80235_GPIRV_sec_Cwh43p_Gpi7p_Mcd4p_complex)
   ceramide-3(C26) [endoplasmic reticulum] + KLMA_80235_GPI_G4 [endoplasmic reticulum] => 1,2-diacyl-sn-glycerol[endoplasmic reticulum] + KLMA_80235_GPI_G5 [endoplasmic reticulum]

2182. KLMA_80235_GPI_removes a PEtN on the second mannose_Ted1p (KLMA_80235_GPIRVI_sec_Ted1p_complex)
   H2O[endoplasmic reticulum] + KLMA_80235_GPI_G5 [endoplasmic reticulum] => O-phosphoethanolamine [endoplasmic reticulum] + KLMA_80235_GPI_G6 [endoplasmic reticulum]

2183. KLMA_80337_GPI_C26 saturated acyl chain is transferred to the sn-2 position_Gup1p (KLMA_80337_GPIRIV_sec_Gup1p_complex)
   hexacosanoyl-CoA [endoplasmic reticulum] + KLMA_80337_GPI_G3 [endoplasmic reticulum] => H+[endoplasmic reticulum] + coenzyme A[endoplasmic reticulum] + KLMA_80337_GPI_G4 [endoplasmic reticulum]

2184. KLMA_80337_GPI_the lipid moiety is further changed to ceramide consisting of PHS with a hydroxy-C26 fatty acid_Cwh43p_Gpi7p_Mcd4p_complex (KLMA_80337_GPIRV_sec_Cwh43p_Gpi7p_Mcd4p_complex)
   ceramide-3(C26) [endoplasmic reticulum] + KLMA_80337_GPI_G4 [endoplasmic reticulum] => 1,2-diacyl-sn-glycerol[endoplasmic reticulum] + KLMA_80337_GPI_G5 [endoplasmic reticulum]

2185. KLMA_80337_GPI_removes a PEtN on the second mannose_Ted1p (KLMA_80337_GPIRVI_sec_Ted1p_complex)
   H2O[endoplasmic reticulum] + KLMA_80337_GPI_G5 [endoplasmic reticulum] => O-phosphoethanolamine [endoplasmic reticulum] + KLMA_80337_GPI_G6 [endoplasmic reticulum]

2186. KLMA_50394_GPI_C26 saturated acyl chain is transferred to the sn-2 position_Gup1p (KLMA_50394_GPIRIV_sec_Gup1p_complex)
   hexacosanoyl-CoA [endoplasmic reticulum] + KLMA_50394_GPI_G3 [endoplasmic reticulum] => H+[endoplasmic reticulum] + coenzyme A[endoplasmic reticulum] + KLMA_50394_GPI_G4 [endoplasmic reticulum]

2187. KLMA_50394_GPI_the lipid moiety is further changed to ceramide consisting of PHS with a hydroxy-C26 fatty acid_Cwh43p_Gpi7p_Mcd4p_complex (KLMA_50394_GPIRV_sec_Cwh43p_Gpi7p_Mcd4p_complex)
   ceramide-3(C26) [endoplasmic reticulum] + KLMA_50394_GPI_G4 [endoplasmic reticulum] => 1,2-diacyl-sn-glycerol[endoplasmic reticulum] + KLMA_50394_GPI_G5 [endoplasmic reticulum]

2188. KLMA_50394_GPI_removes a PEtN on the second mannose_Ted1p (KLMA_50394_GPIRVI_sec_Ted1p_complex)
   H2O[endoplasmic reticulum] + KLMA_50394_GPI_G5 [endoplasmic reticulum] => O-phosphoethanolamine [endoplasmic reticulum] + KLMA_50394_GPI_G6 [endoplasmic reticulum]

2189. KLMA_80362_GPI_C26 saturated acyl chain is transferred to the sn-2 position_Gup1p (KLMA_80362_GPIRIV_sec_Gup1p_complex)
   hexacosanoyl-CoA [endoplasmic reticulum] + KLMA_80362_GPI_G3 [endoplasmic reticulum] => H+[endoplasmic reticulum] + coenzyme A[endoplasmic reticulum] + KLMA_80362_GPI_G4 [endoplasmic reticulum]

2190. KLMA_80362_GPI_the lipid moiety is further changed to ceramide consisting of PHS with a hydroxy-C26 fatty acid_Cwh43p_Gpi7p_Mcd4p_complex (KLMA_80362_GPIRV_sec_Cwh43p_Gpi7p_Mcd4p_complex)
   ceramide-3(C26) [endoplasmic reticulum] + KLMA_80362_GPI_G4 [endoplasmic reticulum] => 1,2-diacyl-sn-glycerol[endoplasmic reticulum] + KLMA_80362_GPI_G5 [endoplasmic reticulum]

2191. KLMA_80362_GPI_removes a PEtN on the second mannose_Ted1p (KLMA_80362_GPIRVI_sec_Ted1p_complex)
   H2O[endoplasmic reticulum] + KLMA_80362_GPI_G5 [endoplasmic reticulum] => O-phosphoethanolamine [endoplasmic reticulum] + KLMA_80362_GPI_G6 [endoplasmic reticulum]

2192. KLMA_30116_GPI_C26 saturated acyl chain is transferred to the sn-2 position_Gup1p (KLMA_30116_GPIRIV_sec_Gup1p_complex)
   hexacosanoyl-CoA [endoplasmic reticulum] + KLMA_30116_GPI_G3 [endoplasmic reticulum] => H+[endoplasmic reticulum] + coenzyme A[endoplasmic reticulum] + KLMA_30116_GPI_G4 [endoplasmic reticulum]

2193. KLMA_30116_GPI_the lipid moiety is further changed to ceramide consisting of PHS with a hydroxy-C26 fatty acid_Cwh43p_Gpi7p_Mcd4p_complex (KLMA_30116_GPIRV_sec_Cwh43p_Gpi7p_Mcd4p_complex)
   ceramide-3(C26) [endoplasmic reticulum] + KLMA_30116_GPI_G4 [endoplasmic reticulum] => 1,2-diacyl-sn-glycerol[endoplasmic reticulum] + KLMA_30116_GPI_G5 [endoplasmic reticulum]

2194. KLMA_30116_GPI_removes a PEtN on the second mannose_Ted1p (KLMA_30116_GPIRVI_sec_Ted1p_complex)
   H2O[endoplasmic reticulum] + KLMA_30116_GPI_G5 [endoplasmic reticulum] => O-phosphoethanolamine [endoplasmic reticulum] + KLMA_30116_GPI_G6 [endoplasmic reticulum]

2195. dummyER_DSB_GPI_C26 saturated acyl chain is transferred to the sn-2 position_Gup1p (dummyER_GPIRIV_sec_Gup1p_complex)
   0.0394632 hexacosanoyl-CoA [endoplasmic reticulum] + dummyER_DSB_GPI_G3 [endoplasmic reticulum] => 0.0394632 H+[endoplasmic reticulum] + 0.0394632 coenzyme A[endoplasmic reticulum] + dummyER_DSB_GPI_G4 [endoplasmic reticulum]

2196. dummyER_DSB_GPI_the lipid moiety is further changed to ceramide consisting of PHS with a hydroxy-C26 fatty acid_Cwh43p_Gpi7p_Mcd4p_complex (dummyER_GPIRV_sec_Cwh43p_Gpi7p_Mcd4p_complex)
   0.0394632 ceramide-3(C26) [endoplasmic reticulum] + dummyER_DSB_GPI_G4 [endoplasmic reticulum] => 0.0394632 1,2-diacyl-sn-glycerol[endoplasmic reticulum] + dummyER_DSB_GPI_G5 [endoplasmic reticulum]

2197. dummyER_DSB_GPI_removes a PEtN on the second mannose_Ted1p (dummyER_GPIRVI_sec_Ted1p_complex)
   0.0394632 H2O[endoplasmic reticulum] + dummyER_DSB_GPI_G5 [endoplasmic reticulum] => 0.0394632 O-phosphoethanolamine [endoplasmic reticulum] + dummyER_DSB_GPI_G6 [endoplasmic reticulum]

2198. KLMA 40509 DSB OG M1 M9 ERAD2A sec Pdi1p complex (KLMA_40509_ERAD2A_sec_Pdi1p_complex)
   2 glutathione [endoplasmic reticulum] + KLMA_40509_DSB_OG_M1_M9_misf [endoplasmic reticulum] => 2 H+[endoplasmic reticulum] + glutathione disulfide [endoplasmic reticulum] + KLMA_40509_DSB_OG_M1_M9_misf_G1 [endoplasmic reticulum]

2199. KLMA_40509_DSB_OG_M1_M9_ER demanosylation_s_ERAD3A_sec_Mns1p_complex (KLMA_40509_ERAD3A_sec_Mns1p_complex)
   4 H2O[endoplasmic reticulum] + KLMA_40509_DSB_OG_M1_M9_misf_G1 [endoplasmic reticulum] => 4 D-mannose [endoplasmic reticulum] + KLMA_40509_DSB_OG_M1_M9_misf_G2 [endoplasmic reticulum]

2200. KLMA_40509_DSB_OG_M1_M9_ERNG_FL_NG_Htm1p_Pdi1P complex ER demanosylation (KLMA_40509_ERAD4A_sec_Mnl1p_Pdi1p_complex)
   4 H2O[endoplasmic reticulum] + KLMA_40509_DSB_OG_M1_M9_misf_G2 [endoplasmic reticulum] => 4 D-mannose [endoplasmic reticulum] + KLMA_40509_DSB_OG_M1_M9_misf_G3 [endoplasmic reticulum]

2201. KLMA 40509 DSB OG M1 M9 cycle accumulation sec pdi1p ero1p complex (KLMA_40509_cycle_accumulation_sec_pdi1p_ero1p_complex)
   10 oxygen[endoplasmic reticulum] + 20 glutathione [endoplasmic reticulum] + KLMA_40509_DSB_OG_M1_M9_misf [endoplasmic reticulum] => 10 glutathione disulfide [endoplasmic reticulum] + 10 hydrogen peroxide [endoplasmic reticulum] + KLMA_40509_DSB_OG_M1_M9_misf2 [endoplasmic reticulum]

2202. KLMA 40509 DSB OG M1 M9 cycle accumulation sec acc kar2p complex (KLMA_40509_cycle_accumulation_sec_acc_Kar2p_complex)
   140 H2O[endoplasmic reticulum] + 140 ATP [endoplasmic reticulum] + KLMA_40509_DSB_OG_M1_M9_misf2 [endoplasmic reticulum] => 140 H+[endoplasmic reticulum] + 140 phosphate [endoplasmic reticulum] + 140 ADP [endoplasmic reticulum] + KLMA_40509_DSB_OG_M1_M9_misfolding_acc [endoplasmic reticulum]

2203. KLMA 60077 DSB ERAD2A sec Pdi1p complex (KLMA_60077_ERAD2A_sec_Pdi1p_complex)
   2 glutathione [endoplasmic reticulum] + KLMA_60077_DSB_misf [endoplasmic reticulum] => 2 H+[endoplasmic reticulum] + glutathione disulfide [endoplasmic reticulum] + KLMA_60077_DSB_misf_G1 [endoplasmic reticulum]

2204. KLMA 60077 DSB cycle accumulation sec pdi1p ero1p complex (KLMA_60077_cycle_accumulation_sec_pdi1p_ero1p_complex)
   10 oxygen[endoplasmic reticulum] + 20 glutathione [endoplasmic reticulum] + KLMA_60077_DSB_misf [endoplasmic reticulum] => 10 glutathione disulfide [endoplasmic reticulum] + 10 hydrogen peroxide [endoplasmic reticulum] + KLMA_60077_DSB_misf2 [endoplasmic reticulum]

2205. KLMA 60077 DSB cycle accumulation sec acc kar2p complex (KLMA_60077_cycle_accumulation_sec_acc_Kar2p_complex)
   30 H2O[endoplasmic reticulum] + 30 ATP [endoplasmic reticulum] + KLMA_60077_DSB_misf2 [endoplasmic reticulum] => 30 H+[endoplasmic reticulum] + 30 phosphate [endoplasmic reticulum] + 30 ADP [endoplasmic reticulum] + KLMA_60077_DSB_misfolding_acc [endoplasmic reticulum]

2206. KLMA 60420 DSB ERAD2A sec Pdi1p complex (KLMA_60420_ERAD2A_sec_Pdi1p_complex)
   2 glutathione [endoplasmic reticulum] + KLMA_60420_DSB_misf [endoplasmic reticulum] => 2 H+[endoplasmic reticulum] + glutathione disulfide [endoplasmic reticulum] + KLMA_60420_DSB_misf_G1 [endoplasmic reticulum]

2207. KLMA 60420 DSB cycle accumulation sec pdi1p ero1p complex (KLMA_60420_cycle_accumulation_sec_pdi1p_ero1p_complex)
   10 oxygen[endoplasmic reticulum] + 20 glutathione [endoplasmic reticulum] + KLMA_60420_DSB_misf [endoplasmic reticulum] => 10 glutathione disulfide [endoplasmic reticulum] + 10 hydrogen peroxide [endoplasmic reticulum] + KLMA_60420_DSB_misf2 [endoplasmic reticulum]

2208. KLMA 60420 DSB cycle accumulation sec acc kar2p complex (KLMA_60420_cycle_accumulation_sec_acc_Kar2p_complex)
   120 H2O[endoplasmic reticulum] + 120 ATP [endoplasmic reticulum] + KLMA_60420_DSB_misf2 [endoplasmic reticulum] => 120 H+[endoplasmic reticulum] + 120 phosphate [endoplasmic reticulum] + 120 ADP [endoplasmic reticulum] + KLMA_60420_DSB_misfolding_acc [endoplasmic reticulum]

2209. KLMA 10049 DSB M9 ERAD2A sec Pdi1p complex (KLMA_10049_ERAD2A_sec_Pdi1p_complex)
   2 glutathione [endoplasmic reticulum] + KLMA_10049_DSB_M9_misf [endoplasmic reticulum] => 2 H+[endoplasmic reticulum] + glutathione disulfide [endoplasmic reticulum] + KLMA_10049_DSB_M9_misf_G1 [endoplasmic reticulum]

2210. KLMA_10049_DSB_M9_ER demanosylation_s_ERAD3A_sec_Mns1p_complex (KLMA_10049_ERAD3A_sec_Mns1p_complex)
   H2O[endoplasmic reticulum] + KLMA_10049_DSB_M9_misf_G1 [endoplasmic reticulum] => D-mannose [endoplasmic reticulum] + KLMA_10049_DSB_M9_misf_G2 [endoplasmic reticulum]

2211. KLMA_10049_DSB_M9_ERNG_FL_NG_Htm1p_Pdi1P complex ER demanosylation (KLMA_10049_ERAD4A_sec_Mnl1p_Pdi1p_complex)
   H2O[endoplasmic reticulum] + KLMA_10049_DSB_M9_misf_G2 [endoplasmic reticulum] => D-mannose [endoplasmic reticulum] + KLMA_10049_DSB_M9_misf_G3 [endoplasmic reticulum]

2212. KLMA 10049 DSB M9 cycle accumulation sec pdi1p ero1p complex (KLMA_10049_cycle_accumulation_sec_pdi1p_ero1p_complex)
   10 oxygen[endoplasmic reticulum] + 20 glutathione [endoplasmic reticulum] + KLMA_10049_DSB_M9_misf [endoplasmic reticulum] => 10 glutathione disulfide [endoplasmic reticulum] + 10 hydrogen peroxide [endoplasmic reticulum] + KLMA_10049_DSB_M9_misf2 [endoplasmic reticulum]

2213. KLMA 10049 DSB M9 cycle accumulation sec acc kar2p complex (KLMA_10049_cycle_accumulation_sec_acc_Kar2p_complex)
   130 H2O[endoplasmic reticulum] + 130 ATP [endoplasmic reticulum] + KLMA_10049_DSB_M9_misf2 [endoplasmic reticulum] => 130 H+[endoplasmic reticulum] + 130 phosphate [endoplasmic reticulum] + 130 ADP [endoplasmic reticulum] + KLMA_10049_DSB_M9_misfolding_acc [endoplasmic reticulum]

2214. KLMA 20667 DSB M9 ERAD2A sec Pdi1p complex (KLMA_20667_ERAD2A_sec_Pdi1p_complex)
   2 glutathione [endoplasmic reticulum] + KLMA_20667_DSB_M9_misf [endoplasmic reticulum] => 2 H+[endoplasmic reticulum] + glutathione disulfide [endoplasmic reticulum] + KLMA_20667_DSB_M9_misf_G1 [endoplasmic reticulum]

2215. KLMA_20667_DSB_M9_ER demanosylation_s_ERAD3A_sec_Mns1p_complex (KLMA_20667_ERAD3A_sec_Mns1p_complex)
   5 H2O[endoplasmic reticulum] + KLMA_20667_DSB_M9_misf_G1 [endoplasmic reticulum] => 5 D-mannose [endoplasmic reticulum] + KLMA_20667_DSB_M9_misf_G2 [endoplasmic reticulum]

2216. KLMA_20667_DSB_M9_ERNG_FL_NG_Htm1p_Pdi1P complex ER demanosylation (KLMA_20667_ERAD4A_sec_Mnl1p_Pdi1p_complex)
   5 H2O[endoplasmic reticulum] + KLMA_20667_DSB_M9_misf_G2 [endoplasmic reticulum] => 5 D-mannose [endoplasmic reticulum] + KLMA_20667_DSB_M9_misf_G3 [endoplasmic reticulum]

2217. KLMA 20667 DSB M9 cycle accumulation sec pdi1p ero1p complex (KLMA_20667_cycle_accumulation_sec_pdi1p_ero1p_complex)
   10 oxygen[endoplasmic reticulum] + 20 glutathione [endoplasmic reticulum] + KLMA_20667_DSB_M9_misf [endoplasmic reticulum] => 10 glutathione disulfide [endoplasmic reticulum] + 10 hydrogen peroxide [endoplasmic reticulum] + KLMA_20667_DSB_M9_misf2 [endoplasmic reticulum]

2218. KLMA 20667 DSB M9 cycle accumulation sec acc kar2p complex (KLMA_20667_cycle_accumulation_sec_acc_Kar2p_complex)
   140 H2O[endoplasmic reticulum] + 140 ATP [endoplasmic reticulum] + KLMA_20667_DSB_M9_misf2 [endoplasmic reticulum] => 140 H+[endoplasmic reticulum] + 140 phosphate [endoplasmic reticulum] + 140 ADP [endoplasmic reticulum] + KLMA_20667_DSB_M9_misfolding_acc [endoplasmic reticulum]

2219. KLMA 70117 DSB ERAD2A sec Pdi1p complex (KLMA_70117_ERAD2A_sec_Pdi1p_complex)
   4 glutathione [endoplasmic reticulum] + KLMA_70117_DSB_misf [endoplasmic reticulum] => 4 H+[endoplasmic reticulum] + 2 glutathione disulfide [endoplasmic reticulum] + KLMA_70117_DSB_misf_G1 [endoplasmic reticulum]

2220. KLMA 70117 DSB cycle accumulation sec pdi1p ero1p complex (KLMA_70117_cycle_accumulation_sec_pdi1p_ero1p_complex)
   20 oxygen[endoplasmic reticulum] + 40 glutathione [endoplasmic reticulum] + KLMA_70117_DSB_misf [endoplasmic reticulum] => 20 glutathione disulfide [endoplasmic reticulum] + 20 hydrogen peroxide [endoplasmic reticulum] + KLMA_70117_DSB_misf2 [endoplasmic reticulum]

2221. KLMA 70117 DSB cycle accumulation sec acc kar2p complex (KLMA_70117_cycle_accumulation_sec_acc_Kar2p_complex)
   50 H2O[endoplasmic reticulum] + 50 ATP [endoplasmic reticulum] + KLMA_70117_DSB_misf2 [endoplasmic reticulum] => 50 H+[endoplasmic reticulum] + 50 phosphate [endoplasmic reticulum] + 50 ADP [endoplasmic reticulum] + KLMA_70117_DSB_misfolding_acc [endoplasmic reticulum]

2222. KLMA 70367 DSB OG M1 M9 ERAD2A sec Pdi1p complex (KLMA_70367_ERAD2A_sec_Pdi1p_complex)
   6 glutathione [endoplasmic reticulum] + KLMA_70367_DSB_OG_M1_M9_misf [endoplasmic reticulum] => 6 H+[endoplasmic reticulum] + 3 glutathione disulfide [endoplasmic reticulum] + KLMA_70367_DSB_OG_M1_M9_misf_G1 [endoplasmic reticulum]

2223. KLMA_70367_DSB_OG_M1_M9_ER demanosylation_s_ERAD3A_sec_Mns1p_complex (KLMA_70367_ERAD3A_sec_Mns1p_complex)
   4 H2O[endoplasmic reticulum] + KLMA_70367_DSB_OG_M1_M9_misf_G1 [endoplasmic reticulum] => 4 D-mannose [endoplasmic reticulum] + KLMA_70367_DSB_OG_M1_M9_misf_G2 [endoplasmic reticulum]

2224. KLMA_70367_DSB_OG_M1_M9_ERNG_FL_NG_Htm1p_Pdi1P complex ER demanosylation (KLMA_70367_ERAD4A_sec_Mnl1p_Pdi1p_complex)
   4 H2O[endoplasmic reticulum] + KLMA_70367_DSB_OG_M1_M9_misf_G2 [endoplasmic reticulum] => 4 D-mannose [endoplasmic reticulum] + KLMA_70367_DSB_OG_M1_M9_misf_G3 [endoplasmic reticulum]

2225. KLMA 70367 DSB OG M1 M9 cycle accumulation sec pdi1p ero1p complex (KLMA_70367_cycle_accumulation_sec_pdi1p_ero1p_complex)
   30 oxygen[endoplasmic reticulum] + 60 glutathione [endoplasmic reticulum] + KLMA_70367_DSB_OG_M1_M9_misf [endoplasmic reticulum] => 30 glutathione disulfide [endoplasmic reticulum] + 30 hydrogen peroxide [endoplasmic reticulum] + KLMA_70367_DSB_OG_M1_M9_misf2 [endoplasmic reticulum]

2226. KLMA 70367 DSB OG M1 M9 cycle accumulation sec acc kar2p complex (KLMA_70367_cycle_accumulation_sec_acc_Kar2p_complex)
   110 H2O[endoplasmic reticulum] + 110 ATP [endoplasmic reticulum] + KLMA_70367_DSB_OG_M1_M9_misf2 [endoplasmic reticulum] => 110 H+[endoplasmic reticulum] + 110 phosphate [endoplasmic reticulum] + 110 ADP [endoplasmic reticulum] + KLMA_70367_DSB_OG_M1_M9_misfolding_acc [endoplasmic reticulum]

2227. dummyER DSB GPI G6 OG M1 M9 ERAD2A sec Pdi1p complex (dummyER_ERAD2A_sec_Pdi1p_complex)
   0.0420575 glutathione [endoplasmic reticulum] + dummyER_DSB_GPI_G6_OG_M1_M9_misf [endoplasmic reticulum] => 0.0420575 H+[endoplasmic reticulum] + 0.0210287 glutathione disulfide [endoplasmic reticulum] + dummyER_DSB_GPI_G6_OG_M1_M9_misf_G1 [endoplasmic reticulum]

2228. dummyER_DSB_GPI_G6_OG_M1_M9_ER demanosylation_s_ERAD3A_sec_Mns1p_complex (dummyER_ERAD3A_sec_Mns1p_complex)
   0.332226 H2O[endoplasmic reticulum] + dummyER_DSB_GPI_G6_OG_M1_M9_misf_G1 [endoplasmic reticulum] => 0.332226 D-mannose [endoplasmic reticulum] + dummyER_DSB_GPI_G6_OG_M1_M9_misf_G2 [endoplasmic reticulum]

2229. dummyER_DSB_GPI_G6_OG_M1_M9_ERNG_FL_NG_Htm1p_Pdi1P complex ER demanosylation (dummyER_ERAD4A_sec_Mnl1p_Pdi1p_complex)
   0.332226 H2O[endoplasmic reticulum] + dummyER_DSB_GPI_G6_OG_M1_M9_misf_G2 [endoplasmic reticulum] => 0.332226 D-mannose [endoplasmic reticulum] + dummyER_DSB_GPI_G6_OG_M1_M9_misf_G3 [endoplasmic reticulum]

2230. dummyER DSB GPI G6 OG M1 M9 GPImisfoldII (dummyER_ERAD5A)
   0.0394632 H2O[endoplasmic reticulum] + dummyER_DSB_GPI_G6_OG_M1_M9_misf_G3 [endoplasmic reticulum] => 0.0394632 6-O-2-O-alpha-D-mannosyl-(1-2)-{alpha-D-mannosyl-2-O-((2-aminoethyl)phosphoryl)-(1-2)-alpha-D-mannosyl-(1-6)-2-O-((2-aminoethyl)phosphoryl)-alpha-D-mannosyl-(1-4)-alpha-D-glucosaminyl}-O-inositol-P-ceramide C (C26) [endoplasmic reticulum] + dummyER_DSB_GPI_G6_OG_M1_M9_misf_G4 [endoplasmic reticulum]

2231. dummyER DSB GPI G6 OG M1 M9 cycle accumulation sec pdi1p ero1p complex (dummyER_cycle_accumulation_sec_pdi1p_ero1p_complex)
   0.210287 oxygen[endoplasmic reticulum] + 0.420575 glutathione [endoplasmic reticulum] + dummyER_DSB_GPI_G6_OG_M1_M9_misf [endoplasmic reticulum] => 0.210287 glutathione disulfide [endoplasmic reticulum] + 0.210287 hydrogen peroxide [endoplasmic reticulum] + dummyER_DSB_GPI_G6_OG_M1_M9_misf2 [endoplasmic reticulum]

2232. active diffusion: glutathione [m]=>[c] (r_1241_2)
   H2O [mitochondrion] + ATP [mitochondrion] + glutathione [mitochondrion] => H+ [mitochondrion] + ADP [mitochondrion] + phosphate [mitochondrion] + glutathione [cytoplasm]
   Genes: KLMA_10089

2233. active diffusion: glutathione [m]=>[c] (r_1241_3)
   H2O [mitochondrion] + ATP [mitochondrion] + glutathione [mitochondrion] => H+ [mitochondrion] + ADP [mitochondrion] + phosphate [mitochondrion] + glutathione [cytoplasm]
   Genes: KLMA_80021

2234. active diffusion: glutathione [m]=>[c] (r_1241_4)
   H2O [mitochondrion] + ATP [mitochondrion] + glutathione [mitochondrion] => H+ [mitochondrion] + ADP [mitochondrion] + phosphate [mitochondrion] + glutathione [cytoplasm]
   Genes: KLMA_30034

2235. active diffusion: hexadec-2-enoyl-CoA [m]=>[c] (r_1242)
   H2O [mitochondrion] + ATP [mitochondrion] + hexadec-2-enoyl-CoA [cytoplasm] => H+ [mitochondrion] + ADP [mitochondrion] + phosphate [mitochondrion] + hexadec-2-enoyl-CoA [mitochondrion]
   Genes: KLMA_20193

2236. active diffusion: lanosterol [c]=>[e] (r_1276_1)
   ATP [cytoplasm] + H2O [cytoplasm] + lanosterol [cytoplasm] => H+ [cytoplasm] + ADP [cytoplasm] + phosphate [cytoplasm] + lanosterol [extracellular]
   Genes: KLMA_20644

2237. active diffusion: lanosterol [c]=>[e] (r_1276_2)
   ATP [cytoplasm] + H2O [cytoplasm] + lanosterol [cytoplasm] => H+ [cytoplasm] + ADP [cytoplasm] + phosphate [cytoplasm] + lanosterol [extracellular]
   Genes: KLMA_50118

2238. active diffusion: lanosterol [c]=>[e] (r_1276_3)
   ATP [cytoplasm] + H2O [cytoplasm] + lanosterol [cytoplasm] => H+ [cytoplasm] + ADP [cytoplasm] + phosphate [cytoplasm] + lanosterol [extracellular]
   Genes: KLMA_70191

2239. active diffusion: lanosterol [c]=>[e] (r_1276_4)
   ATP [cytoplasm] + H2O [cytoplasm] + lanosterol [cytoplasm] => H+ [cytoplasm] + ADP [cytoplasm] + phosphate [cytoplasm] + lanosterol [extracellular]
   Genes: KLMA_10710

2240. active diffusion: lanosterol [c]=>[e] (r_1276_5)
   ATP [cytoplasm] + H2O [cytoplasm] + lanosterol [cytoplasm] => H+ [cytoplasm] + ADP [cytoplasm] + phosphate [cytoplasm] + lanosterol [extracellular]
   Genes: KLMA_50290

2241. active diffusion: myristoyl-CoA [m]=>[c] (r_1281)
   H2O [mitochondrion] + ATP [mitochondrion] + myristoyl-CoA [cytoplasm] => H+ [mitochondrion] + ADP [mitochondrion] + phosphate [mitochondrion] + myristoyl-CoA [mitochondrion]
   Genes: KLMA_20193

2242. active diffusion: palmitoyl-CoA [m]=>[c] (r_1292)
   H2O [mitochondrion] + ATP [mitochondrion] + palmitoyl-CoA [cytoplasm] => H+ [mitochondrion] + ADP [mitochondrion] + phosphate [mitochondrion] + palmitoyl-CoA [mitochondrion]
   Genes: KLMA_20193

2243. active diffusion: riboflavin [e]=>[c] (r_1293_1)
   ATP [cytoplasm] + H2O [cytoplasm] + riboflavin [extracellular] => H+ [cytoplasm] + ADP [cytoplasm] + phosphate [cytoplasm] + riboflavin [cytoplasm]
   Genes: KLMA_10655

2244. active diffusion: riboflavin [e]=>[c] (r_1293_2)
   ATP [cytoplasm] + H2O [cytoplasm] + riboflavin [extracellular] => H+ [cytoplasm] + ADP [cytoplasm] + phosphate [cytoplasm] + riboflavin [cytoplasm]
   Genes: KLMA_40244

2245. active diffusion: riboflavin [e]=>[c] (r_1293_3)
   ATP [cytoplasm] + H2O [cytoplasm] + riboflavin [extracellular] => H+ [cytoplasm] + ADP [cytoplasm] + phosphate [cytoplasm] + riboflavin [cytoplasm]
   Genes: KLMA_40245

2246. active diffusion: riboflavin [e]=>[c] (r_1293_4)
   ATP [cytoplasm] + H2O [cytoplasm] + riboflavin [extracellular] => H+ [cytoplasm] + ADP [cytoplasm] + phosphate [cytoplasm] + riboflavin [cytoplasm]
   Genes: KLMA_10653

2247. active diffusion: TDP [m]=>[c] (r_1296_1)
   TDP [mitochondrion] + H2O [mitochondrion] + ATP [mitochondrion] => TDP [cytoplasm] + H+ [mitochondrion] + ADP [mitochondrion] + phosphate [mitochondrion]
   Genes: KLMA_10089

2248. active diffusion: TDP [m]=>[c] (r_1296_2)
   TDP [mitochondrion] + H2O [mitochondrion] + ATP [mitochondrion] => TDP [cytoplasm] + H+ [mitochondrion] + ADP [mitochondrion] + phosphate [mitochondrion]
   Genes: KLMA_80021

2249. active diffusion: TDP [m]=>[c] (r_1296_3)
   TDP [mitochondrion] + H2O [mitochondrion] + ATP [mitochondrion] => TDP [cytoplasm] + H+ [mitochondrion] + ADP [mitochondrion] + phosphate [mitochondrion]
   Genes: KLMA_30034

2250. active diffusion: trans-tetradec-2-enoyl-CoA [m]=>[c] (r_1298)
   H2O [mitochondrion] + ATP [mitochondrion] + trans-tetradec-2-enoyl-CoA [cytoplasm] => H+ [mitochondrion] + ADP [mitochondrion] + phosphate [mitochondrion] + trans-tetradec-2-enoyl-CoA [mitochondrion]
   Genes: KLMA_20193

2251. active diffusion: vitamin D3 [c]=>[e] (r_1307_1)
   ATP [cytoplasm] + H2O [cytoplasm] + vitamin D3 [cytoplasm] => H+ [cytoplasm] + ADP [cytoplasm] + phosphate [cytoplasm] + vitamin D3 [extracellular]
   Genes: KLMA_20644

2252. active diffusion: vitamin D3 [c]=>[e] (r_1307_2)
   ATP [cytoplasm] + H2O [cytoplasm] + vitamin D3 [cytoplasm] => H+ [cytoplasm] + ADP [cytoplasm] + phosphate [cytoplasm] + vitamin D3 [extracellular]
   Genes: KLMA_50118

2253. active diffusion: vitamin D3 [c]=>[e] (r_1307_3)
   ATP [cytoplasm] + H2O [cytoplasm] + vitamin D3 [cytoplasm] => H+ [cytoplasm] + ADP [cytoplasm] + phosphate [cytoplasm] + vitamin D3 [extracellular]
   Genes: KLMA_70191

2254. active diffusion: vitamin D3 [c]=>[e] (r_1307_4)
   ATP [cytoplasm] + H2O [cytoplasm] + vitamin D3 [cytoplasm] => H+ [cytoplasm] + ADP [cytoplasm] + phosphate [cytoplasm] + vitamin D3 [extracellular]
   Genes: KLMA_10710

2255. active diffusion: vitamin D3 [c]=>[e] (r_1307_5)
   ATP [cytoplasm] + H2O [cytoplasm] + vitamin D3 [cytoplasm] => H+ [cytoplasm] + ADP [cytoplasm] + phosphate [cytoplasm] + vitamin D3 [extracellular]
   Genes: KLMA_50290

2256. symport: 5-aminolevulinate, H+ [e]=>[c] (r_1318_1)
   H+ [extracellular] + 5-aminolevulinate [extracellular] => H+ [cytoplasm] + 5-aminolevulinate [cytoplasm]
   Genes: KLMA_50040

2257. diffusion: 5-aminolevulinate[c]<=>[m] (r_1547)
   5-aminolevulinate [cytoplasm] <=> 5-aminolevulinate [mitochondrion]

2258. symport: 5-aminolevulinate, H+ [e]=>[c] (r_1318_10)
   H+ [extracellular] + 5-aminolevulinate [extracellular] => H+ [cytoplasm] + 5-aminolevulinate [cytoplasm]
   Genes: KLMA_20833

2259. symport: 5-aminolevulinate, H+ [e]=>[c] (r_1318_11)
   H+ [extracellular] + 5-aminolevulinate [extracellular] => H+ [cytoplasm] + 5-aminolevulinate [cytoplasm]
   Genes: KLMA_50637

2260. symport: 5-aminolevulinate, H+ [e]=>[c] (r_1318_12)
   H+ [extracellular] + 5-aminolevulinate [extracellular] => H+ [cytoplasm] + 5-aminolevulinate [cytoplasm]
   Genes: KLMA_10106

2261. symport: 5-aminolevulinate, H+ [e]=>[c] (r_1318_13)
   H+ [extracellular] + 5-aminolevulinate [extracellular] => H+ [cytoplasm] + 5-aminolevulinate [cytoplasm]
   Genes: KLMA_60074

2262. symport: 5-aminolevulinate, H+ [e]=>[c] (r_1318_14)
   H+ [extracellular] + 5-aminolevulinate [extracellular] => H+ [cytoplasm] + 5-aminolevulinate [cytoplasm]
   Genes: KLMA_10394

2263. symport: 5-aminolevulinate, H+ [e]=>[c] (r_1318_15)
   H+ [extracellular] + 5-aminolevulinate [extracellular] => H+ [cytoplasm] + 5-aminolevulinate [cytoplasm]
   Genes: KLMA_10071

2264. symport: 5-aminolevulinate, H+ [e]=>[c] (r_1318_16)
   H+ [extracellular] + 5-aminolevulinate [extracellular] => H+ [cytoplasm] + 5-aminolevulinate [cytoplasm]
   Genes: KLMA_80054

2265. symport: 5-aminolevulinate, H+ [e]=>[c] (r_1318_17)
   H+ [extracellular] + 5-aminolevulinate [extracellular] => H+ [cytoplasm] + 5-aminolevulinate [cytoplasm]
   Genes: KLMA_30509

2266. symport: 5-aminolevulinate, H+ [e]=>[c] (r_1318_18)
   H+ [extracellular] + 5-aminolevulinate [extracellular] => H+ [cytoplasm] + 5-aminolevulinate [cytoplasm]
   Genes: KLMA_10107

2267. symport: 5-aminolevulinate, H+ [e]=>[c] (r_1318_19)
   H+ [extracellular] + 5-aminolevulinate [extracellular] => H+ [cytoplasm] + 5-aminolevulinate [cytoplasm]
   Genes: KLMA_30073

2268. symport: 5-aminolevulinate, H+ [e]=>[c] (r_1318_2)
   H+ [extracellular] + 5-aminolevulinate [extracellular] => H+ [cytoplasm] + 5-aminolevulinate [cytoplasm]
   Genes: KLMA_70214

2269. symport: 5-aminolevulinate, H+ [e]=>[c] (r_1318_20)
   H+ [extracellular] + 5-aminolevulinate [extracellular] => H+ [cytoplasm] + 5-aminolevulinate [cytoplasm]
   Genes: KLMA_30017

2270. symport: 5-aminolevulinate, H+ [e]=>[c] (r_1318_21)
   H+ [extracellular] + 5-aminolevulinate [extracellular] => H+ [cytoplasm] + 5-aminolevulinate [cytoplasm]
   Genes: KLMA_60221

2271. symport: 5-aminolevulinate, H+ [e]=>[c] (r_1318_22)
   H+ [extracellular] + 5-aminolevulinate [extracellular] => H+ [cytoplasm] + 5-aminolevulinate [cytoplasm]
   Genes: KLMA_50232

2272. symport: 5-aminolevulinate, H+ [e]=>[c] (r_1318_23)
   H+ [extracellular] + 5-aminolevulinate [extracellular] => H+ [cytoplasm] + 5-aminolevulinate [cytoplasm]
   Genes: KLMA_30352

2273. symport: 5-aminolevulinate, H+ [e]=>[c] (r_1318_24)
   H+ [extracellular] + 5-aminolevulinate [extracellular] => H+ [cytoplasm] + 5-aminolevulinate [cytoplasm]
   Genes: KLMA_50507

2274. symport: 5-aminolevulinate, H+ [e]=>[c] (r_1318_25)
   H+ [extracellular] + 5-aminolevulinate [extracellular] => H+ [cytoplasm] + 5-aminolevulinate [cytoplasm]
   Genes: KLMA_10532

2275. symport: 5-aminolevulinate, H+ [e]=>[c] (r_1318_26)
   H+ [extracellular] + 5-aminolevulinate [extracellular] => H+ [cytoplasm] + 5-aminolevulinate [cytoplasm]
   Genes: KLMA_10386

2276. symport: 5-aminolevulinate, H+ [e]=>[c] (r_1318_27)
   H+ [extracellular] + 5-aminolevulinate [extracellular] => H+ [cytoplasm] + 5-aminolevulinate [cytoplasm]
   Genes: KLMA_70384

2277. symport: 5-aminolevulinate, H+ [e]=>[c] (r_1318_28)
   H+ [extracellular] + 5-aminolevulinate [extracellular] => H+ [cytoplasm] + 5-aminolevulinate [cytoplasm]
   Genes: KLMA_80006

2278. symport: 5-aminolevulinate, H+ [e]=>[c] (r_1318_29)
   H+ [extracellular] + 5-aminolevulinate [extracellular] => H+ [cytoplasm] + 5-aminolevulinate [cytoplasm]
   Genes: KLMA_80007

2279. symport: 5-aminolevulinate, H+ [e]=>[c] (r_1318_3)
   H+ [extracellular] + 5-aminolevulinate [extracellular] => H+ [cytoplasm] + 5-aminolevulinate [cytoplasm]
   Genes: KLMA_10102

2280. symport: 5-aminolevulinate, H+ [e]=>[c] (r_1318_4)
   H+ [extracellular] + 5-aminolevulinate [extracellular] => H+ [cytoplasm] + 5-aminolevulinate [cytoplasm]
   Genes: KLMA_70424

2281. symport: 5-aminolevulinate, H+ [e]=>[c] (r_1318_5)
   H+ [extracellular] + 5-aminolevulinate [extracellular] => H+ [cytoplasm] + 5-aminolevulinate [cytoplasm]
   Genes: KLMA_80233

2282. symport: 5-aminolevulinate, H+ [e]=>[c] (r_1318_6)
   H+ [extracellular] + 5-aminolevulinate [extracellular] => H+ [cytoplasm] + 5-aminolevulinate [cytoplasm]
   Genes: KLMA_70152

2283. symport: 5-aminolevulinate, H+ [e]=>[c] (r_1318_7)
   H+ [extracellular] + 5-aminolevulinate [extracellular] => H+ [cytoplasm] + 5-aminolevulinate [cytoplasm]
   Genes: KLMA_80122

2284. symport: 5-aminolevulinate, H+ [e]=>[c] (r_1318_8)
   H+ [extracellular] + 5-aminolevulinate [extracellular] => H+ [cytoplasm] + 5-aminolevulinate [cytoplasm]
   Genes: KLMA_40123

2285. symport: 5-aminolevulinate, H+ [e]=>[c] (r_1318_9)
   H+ [extracellular] + 5-aminolevulinate [extracellular] => H+ [cytoplasm] + 5-aminolevulinate [cytoplasm]
   Genes: KLMA_10005

2286. symport: adenine, H+ [e]=>[c] (r_1320_1)
   H+ [extracellular] + adenine [extracellular] => H+ [cytoplasm] + adenine [cytoplasm]
   Genes: KLMA_10836

2287. symport: adenine, H+ [e]=>[c] (r_1320_2)
   H+ [extracellular] + adenine [extracellular] => H+ [cytoplasm] + adenine [cytoplasm]
   Genes: KLMA_70007

2288. symport: adenine, H+ [e]=>[c] (r_1320_3)
   H+ [extracellular] + adenine [extracellular] => H+ [cytoplasm] + adenine [cytoplasm]
   Genes: KLMA_70186

2289. symport: adenine, H+ [e]=>[c] (r_1320_4)
   H+ [extracellular] + adenine [extracellular] => H+ [cytoplasm] + adenine [cytoplasm]
   Genes: KLMA_70462

2290. symport: adenine, H+ [e]=>[c] (r_1320_5)
   H+ [extracellular] + adenine [extracellular] => H+ [cytoplasm] + adenine [cytoplasm]
   Genes: KLMA_80427

2291. symport: adenine, H+ [e]=>[c] (r_1320_6)
   H+ [extracellular] + adenine [extracellular] => H+ [cytoplasm] + adenine [cytoplasm]
   Genes: KLMA_20490

2292. symport: beta-alanine, H+ [e]=>[c] (r_1322_1)
   H+ [extracellular] + beta-alanine [extracellular] => H+ [cytoplasm] + beta-alanine [cytoplasm]
   Genes: KLMA_50040

2293. symport: beta-alanine, H+ [e]=>[c] (r_1322_10)
   H+ [extracellular] + beta-alanine [extracellular] => H+ [cytoplasm] + beta-alanine [cytoplasm]
   Genes: KLMA_30017

2294. symport: beta-alanine, H+ [e]=>[c] (r_1322_11)
   H+ [extracellular] + beta-alanine [extracellular] => H+ [cytoplasm] + beta-alanine [cytoplasm]
   Genes: KLMA_60221

2295. symport: beta-alanine, H+ [e]=>[c] (r_1322_12)
   H+ [extracellular] + beta-alanine [extracellular] => H+ [cytoplasm] + beta-alanine [cytoplasm]
   Genes: KLMA_50232

2296. symport: beta-alanine, H+ [e]=>[c] (r_1322_13)
   H+ [extracellular] + beta-alanine [extracellular] => H+ [cytoplasm] + beta-alanine [cytoplasm]
   Genes: KLMA_30352

2297. symport: beta-alanine, H+ [e]=>[c] (r_1322_14)
   H+ [extracellular] + beta-alanine [extracellular] => H+ [cytoplasm] + beta-alanine [cytoplasm]
   Genes: KLMA_50507

2298. symport: beta-alanine, H+ [e]=>[c] (r_1322_15)
   H+ [extracellular] + beta-alanine [extracellular] => H+ [cytoplasm] + beta-alanine [cytoplasm]
   Genes: KLMA_10532

2299. symport: beta-alanine, H+ [e]=>[c] (r_1322_2)
   H+ [extracellular] + beta-alanine [extracellular] => H+ [cytoplasm] + beta-alanine [cytoplasm]
   Genes: KLMA_70214

2300. symport: beta-alanine, H+ [e]=>[c] (r_1322_3)
   H+ [extracellular] + beta-alanine [extracellular] => H+ [cytoplasm] + beta-alanine [cytoplasm]
   Genes: KLMA_40123

2301. symport: beta-alanine, H+ [e]=>[c] (r_1322_4)
   H+ [extracellular] + beta-alanine [extracellular] => H+ [cytoplasm] + beta-alanine [cytoplasm]
   Genes: KLMA_10106

2302. symport: beta-alanine, H+ [e]=>[c] (r_1322_5)
   H+ [extracellular] + beta-alanine [extracellular] => H+ [cytoplasm] + beta-alanine [cytoplasm]
   Genes: KLMA_60074

2303. symport: beta-alanine, H+ [e]=>[c] (r_1322_6)
   H+ [extracellular] + beta-alanine [extracellular] => H+ [cytoplasm] + beta-alanine [cytoplasm]
   Genes: KLMA_10394

2304. symport: beta-alanine, H+ [e]=>[c] (r_1322_7)
   H+ [extracellular] + beta-alanine [extracellular] => H+ [cytoplasm] + beta-alanine [cytoplasm]
   Genes: KLMA_10071

2305. symport: beta-alanine, H+ [e]=>[c] (r_1322_8)
   H+ [extracellular] + beta-alanine [extracellular] => H+ [cytoplasm] + beta-alanine [cytoplasm]
   Genes: KLMA_80054

2306. symport: beta-alanine, H+ [e]=>[c] (r_1322_9)
   H+ [extracellular] + beta-alanine [extracellular] => H+ [cytoplasm] + beta-alanine [cytoplasm]
   Genes: KLMA_10107

2307. symport: biotin H+ [e]=>[c] (r_1325)
   H+ [extracellular] + biotin [extracellular] => H+ [cytoplasm] + biotin [cytoplasm]
   Genes: KLMA_50278

2308. symport: choline, H+ [e]=>[c] (r_1327_1)
   H+ [extracellular] + choline [extracellular] => H+ [cytoplasm] + choline [cytoplasm]
   Genes: KLMA_50040

2309. symport: choline, H+ [e]=>[c] (r_1327_10)
   H+ [extracellular] + choline [extracellular] => H+ [cytoplasm] + choline [cytoplasm]
   Genes: KLMA_20833

2310. symport: choline, H+ [e]=>[c] (r_1327_11)
   H+ [extracellular] + choline [extracellular] => H+ [cytoplasm] + choline [cytoplasm]
   Genes: KLMA_50637

2311. symport: choline, H+ [e]=>[c] (r_1327_12)
   H+ [extracellular] + choline [extracellular] => H+ [cytoplasm] + choline [cytoplasm]
   Genes: KLMA_10106